Vitamin B6 metabolism in Bifidobacterium longum subsp longum CMCC P0001
Subsystem of AGORA2 Bifidobacterium longum subsp longum CMCC P0001, a genome-scale metabolic model of Bifidobacterium longum subsp longum CMCC P0001, version 2.01. It holds 8 reactions and 11 genes.

1. Erythrose 4-phosphate dehydrogenase, EC 1.2.1.72
   D-Erythrose 4-phosphate + H2O + NAD+ <=> 4-Phospho-D-erythronate + 2 H+ + NADH  (cytosol)
   Genes: 1266716.3.1865.peg

2. Erythronate 4-phosphate (4per) dehydrogenase, EC 1.1.1.290
   4-Phospho-D-erythronate + NAD+ <=> H+ + NADH + 2-Oxo-3-hydroxy-4-phosphobutanoate  (cytosol)
   Genes: 1266716.3.407_4.peg

3. O-Phospho-4-hydroxy-L-threonine:2-oxoglutarate aminotransferase, EC 2.6.1.52
   L-glutamate + 2-Oxo-3-hydroxy-4-phosphobutanoate <=> 2-Oxoglutarate + O-Phospho-4-hydroxy-L-threonine  (cytosol)
   Genes: 1266716.3.1178.peg

4. 4-Hydroxy-L-threonine synthase, EC 4.2.3.1
   H2O + O-Phospho-4-hydroxy-L-threonine => 4-Hydroxy-L-threonine + phosphate  (cytosol)
   Genes: F778_RS0100445 or WP_013140476.1

5. Pyridoxine biosynthesis glutamine amidotransferase, EC 2.4.2.-
   Glyceraldehyde 3-phosphate + L-glutamine + D-ribulose 5-phosphate(2-) => L-glutamate + 3 H2O + H+ + phosphate + Pyridoxal 5-phosphate  (cytosol)
   Genes: F778_RS0109745 or F778_RS0109750

6. Pyridoxamine Kinase, EC 2.7.1.35
   ATP + Pyridoxamine => ADP + H+ + Pyridoxamine 5-phosphate  (cytosol)
   Genes: F778_RS0101570 or (WP_013141368.1 or F778_RS0103525)

7. Pyridoxal Kinase, EC 2.7.1.35
   ATP + Pyridoxal => ADP + H+ + Pyridoxal 5-phosphate  (cytosol)
   Genes: 1266716.3.999_11.peg

8. Pyridoxine Kinase, EC 2.7.1.35
   ATP + Pyridoxine => ADP + H+ + Pyridoxine 5-phosphate  (cytosol)
   Genes: F778_RS0101570 or (WP_013141368.1 or F778_RS0103525)

Genes: F778_RS0100445, WP_013140476.1, 1266716.3.1865.peg, 1266716.3.1178.peg, 1266716.3.407_4.peg, F778_RS0109745, F778_RS0109750, F778_RS0101570, WP_013141368.1, F778_RS0103525, 1266716.3.999_11.peg